AGORA2 Escherichia coli APEC O1: Flavonoid, isoflavonoid, and polyphenol metabolism
Organism: Escherichia coli APEC O1
23 reactions and 22 genes.

- S-Adenosyl-L-methionine + zymosterol <-> S-Adenosyl-L-homocysteine + Fecosterol + H+ in the cytosol. S-Adenosyl-L-methionine:zymosterol C-methyltransferase, encoded by APECO1_RS16170 or WP_000816232.1.
- S-Adenosyl-L-methionine + Cycloartenol <-> 24-Methylenecycloartanol + S-Adenosyl-L-homocysteine + H+ in the cytosol. S-Adenosyl-L-methionine: Cycloartenol Methyltransferase, encoded by APECO1_RS16170 or WP_000816232.1.
- Protein N6,N6-dimethyl-L-lysine + S-Adenosyl-L-methionine <-> Protein N6,N6,N6-trimethyl-L-lysine + S-Adenosyl-L-homocysteine in the cytosol. S-Adenosyl-L-methionine:cytochrome-c-L-lysine N6-methyltransferase, encoded by APECO1_RS12450.
- S-Adenosyl-L-methionine + Calmodulin L-lysine <-> S-Adenosyl-L-homocysteine + Calmodulin N6-methyl-L-lysine + H+ in the cytosol. S-Adenosyl-L-methionine:calmodulin-L-lysine N6-methyltransferase, encoded by APECO1_RS12450.
- 16-Methoxy-2,3-dihydro-3-hydroxytabersonine + S-Adenosyl-L-methionine <-> S-Adenosyl-L-homocysteine + Deacetoxyvindoline + H+ in the cytosol. S-adenosyl-L-methionine:16-methoxy-2,3-dihydro-3-hydroxytabersonine N-methyltransferase, encoded by APECO1_RS00730 or WP_000805462.1.
- S-Adenosyl-L-methionine + Apigenin <-> Acacetin + S-Adenosyl-L-homocysteine + H+ in the cytosol. S-Adenosyl-L-methionine:5,7,4-trihydroxyflavone 4-O-methyltransferase, encoded by WP_000098896.1 or APECO1_RS08915.
- Caffeoyl-CoA + Pelargonidin 3,5-di-beta-D-glucoside <-> CoA + H+ + Pelargonidin 3-glucoside 5-caffeoylglucoside in the cytosol. hydroxycinnamoyl-CoA:anthocyanidin 3,5-diglucoside 5-O-glucoside-6-O-hydroxycinnamoyltransferase, encoded by APECO1_RS21290.
- Caffeoyl-CoA + Delphinidin 3,5-diglucoside <-> CoA + Delphinidin 3-glucoside 5-caffoyl-glucoside + H+ in the cytosol. hydroxycinnamoyl-CoA:anthocyanidin 3,5-diglucoside 5-O-glucoside-6-O-hydroxycinnamoyltransferase, encoded by APECO1_RS21290.
- 4-coumaroyl-CoA(4-) + Pelargonidin 3,5-di-beta-D-glucoside <-> Pelargonidin 3-O-beta-D-glucoside 5-O-(6-coumaroyl-beta-D-glucoside) + CoA in the cytosol. hydroxycinnamoyl-CoA:anthocyanidin 3,5-diglucoside 5-O-glucoside-6-O-hydroxycinnamoyltransferase, encoded by APECO1_RS21290.
- 4-coumaroyl-CoA(4-) + Delphinidin 3,5-diglucoside <-> Delphinidin 3-O-beta-D-glucoside 5-O-(6-coumaroyl-beta-D-glucoside) + CoA in the cytosol. hydroxycinnamoyl-CoA:anthocyanidin 3,5-diglucoside 5-O-glucoside-6-O-hydroxycinnamoyltransferase, encoded by APECO1_RS21290.
- Caffeoyl-CoA + Cyanin <-> Cyanidin 3-glucoside 5-caffeoylglucoside + CoA + H+ in the cytosol. hydroxycinnamoyl-CoA:anthocyanidin 3,5-diglucoside 5-O-glucoside-6-O-hydroxycinnamoyltransferase, encoded by APECO1_RS21290.
- 4-coumaroyl-CoA(4-) + Cyanin <-> Cyanidin 3-O-beta-D-glucoside 5-O-(6-coumaroyl-beta-D-glucoside) + CoA in the cytosol. hydroxycinnamoyl-CoA:anthocyanidin 3,5-diglucoside 5-O-glucoside-6-O-hydroxycinnamoyltransferase, encoded by APECO1_RS21290.
- Kievitone hydrate <-> H2O + Kievitone in the cytosol. Kievitone-hydrate hydro-lyase, encoded by APECO1_RS07080.
- 4-Methylumbelliferyl acetate + H2O <-> Acetate + H+ + Hymecromone in the cytosol. 4-Methylumbelliferyl-acetate acylhydrolase, encoded by WP_000801795.1 or APECO1_RS02420.
- anthranilate + Malonyl-CoA <-> CoA + N-Malonylanthranilate in the cytosol. Malonyl-CoA:anthranilate N-malonyltransferase, encoded by WP_001186656.1 or APECO1_RS00880.
- NAD+ + (R)-Mandelate <-> Benzoylformate + H+ + NADH in the cytosol. (R)-mandelate:NAD+ 2-oxidoreductase, encoded by WP_000799949.1 or WP_001289178.1 or APECO1_RS19665.
- O2 + Quercetin <-> 2-Protocatechoylphloroglucinolcarboxylate + carbon monoxide in the cytosol. quercetin:oxygen 2,3-oxidoreductase (decyclizing), encoded by WP_000639816.1.
- H2O + NAD+ + (R)-(+)-Citronellal <-> Citronellate + 2 H+ + NADH in the cytosol. (R)-(+)-Citronellal:NAD+ Oxidoreductase, encoded by WP_000799949.1 or WP_001289178.1 or APECO1_RS19665.
- H2O + NAD+ + (S)-3,7-Dimethyloct-6-enal <-> Citronellate + 2 H+ + NADH in the cytosol. (S)-(-)-Citronellal:NAD+ Oxidoreductase, encoded by APECO1_RS19665 or WP_000799949.1 or WP_001289178.1.
- NADP+ + Thiomorpholine 3-carboxylate <-> 3,4-Dehydrothiomorpholine-3-carboxylate + H+ + NADPH in the cytosol. thiomorpholine-3-carboxylate:NADP+ 5,6-oxidoreductase, encoded by WP_001179442.1 or APECO1_RS04800 or WP_001028100.1.
- NAD+ + Thiomorpholine 3-carboxylate <-> 3,4-Dehydrothiomorpholine-3-carboxylate + H+ + NADH in the cytosol. thiomorpholine-3-carboxylate:NAD+ 5,6-oxidoreductase, encoded by APECO1_RS04800 or WP_001179442.1 or WP_001028100.1.
- Violaxanthin <-> Neoxanthin in the cytosol. violaxanthin-neoxanthin isomerase (epoxide-opening), encoded by APECO1_RS25630 or APECO1_RS03645.
- 9-cis-Neoxanthin <-> 9-cis-Violaxanthin in the cytosol. violaxanthin-neoxanthin isomerase (epoxide-opening), encoded by APECO1_RS25630 or APECO1_RS03645.

Genes: APECO1_RS16170, WP_000816232.1, APECO1_RS12450, APECO1_RS21290, APECO1_RS07080, WP_000801795.1, APECO1_RS02420, WP_001186656.1, APECO1_RS00880, APECO1_RS00730, WP_000805462.1, WP_000799949.1, WP_001289178.1, APECO1_RS19665, WP_000639816.1, WP_000098896.1, APECO1_RS08915, WP_001179442.1, APECO1_RS04800, WP_001028100.1, APECO1_RS25630, APECO1_RS03645